One subsystem of Path2Models BMID000000142257, a genome-scale metabolic model of Alteromonas macleodii AltDE1: 11 reactions and 7 genes.
The model assigns no subsystems; reactions are grouped by the KEGG pathway of their KEGG reaction, so a group may be only a fragment of its pathway. Arrows are two-way because the pipeline did not curate directions.

- H2O + dioxygen + pyridoxaminium(1+) <-> NH4(+) + hydrogen peroxide + pyridoxal in the intracellular. Pyridoxamine:oxygen oxidoreductase (deaminating) (EC 1.4.3.5), encoded by amad1_13410.
- H2O + pyridoxamine 5'-phosphate(1-) + dioxygen <-> NH4(+) + pyridoxal 5'-phosphate + hydrogen peroxide in the intracellular. Pyridoxamine-5'-phosphate:oxygen oxidoreductase (deaminating) (EC 1.4.3.5), encoded by amad1_13410.
- dioxygen + pyridoxine 5'-phosphate(2-) <-> pyridoxal 5'-phosphate + hydrogen peroxide in the intracellular. Pyridoxine 5-phosphate:oxygen oxidoreductase (EC 1.4.3.5), encoded by amad1_13410.
- dioxygen + pyridoxine <-> hydrogen peroxide + pyridoxal in the intracellular. Pyridoxine:oxygen oxidoreductase (deaminating) (EC 1.1.3.12, 1.4.3.5), encoded by amad1_13410.
- H(+) + pyridoxal + NADPH <-> pyridoxine + NADP(+) in the intracellular. Pyridoxine:NADP+ 4-oxidoreductase (EC 1.1.1.65), encoded by amad1_13410.
- H(+) + 2 H2O + pyridoxine 5'-phosphate(2-) + phosphate <-> 3-ammonio-2-oxopropyl phosphate(1-) + 1-deoxy-D-xylulose 5-phosphate(2-) in the intracellular. pyridoxine 5'-phosphate synthase (EC 2.6.99.2), encoded by amad1_03735.
- H2O + 4-(phosphonooxy)-L-threonine <-> 4-hydroxy-L-threonine + phosphate in the intracellular. O-Phospho-4-hydroxy-L-threonine phospho-lyase (adding water) (EC 4.2.3.1), encoded by amad1_15410.
- 2 H(+) + NADH(2-) + (2S)-2-amino-3-oxo-4-(phosphonatooxy)butanoate <-> 4-(phosphonooxy)-L-threonine + NAD(+) in the intracellular. NAD-dependent threonine 4-phosphate dehydrogenase (EC 1.1.1.262), encoded by amad1_03690.
- H(+) + NADH(2-) + (R)-3-hydroxy-2-oxo-4-(phosphonatoooxy)butanoate <-> 4-O-phosphonato-D-erythronate(3-) + NAD(+) in the intracellular. 4-phospho-D-erythronate:NAD+ 2-oxidoreductase (EC 1.1.1.290), encoded by amad1_12675.
- H2O + D-erythrose 4-phosphate(2-) + NAD(+) <-> 2 H(+) + NADH(2-) + 4-O-phosphonato-D-erythronate(3-) in the intracellular. D-erythrose 4-phosphate:NAD+ oxidoreductase (EC 1.2.1.72), encoded by amad1_04070.
- 2-oxoglutarate + 4-(phosphonooxy)-L-threonine <-> (R)-3-hydroxy-2-oxo-4-(phosphonatoooxy)butanoate + L-glutamate in the intracellular. O-Phospho-4-hydroxy-L-threonine:2-oxoglutarate aminotransferase (EC 2.6.1.52), encoded by amad1_11140.

Subsystem: Vitamin B6 metabolism